SRR9206100.asm1 (Gibbons-Lab/2021_microbiome_course_data): Transport, Outer Membrane Porin
Organism: an organism or community that the file does not name
82 reactions and 2 genes.
The model file names no subsystems; reactions are grouped by the subsystem or pathway that their identifiers have in BiGG, VMH, KEGG or MetaCyc, so a group may be only a fragment of its pathway.

1. D Glycerate 2 phosphate transport via diffusion extracellular to periplasm (2PGtex)
   D-Glycerate 2-phosphate [extracellular space] <-> D-Glycerate 2-phosphate [periplasm]
   MetaNetX MNXR94826

2. 3AMP transport via diffusion (extracellular to periplasm) (3AMPtex)
   3 AMP [extracellular space] <-> 3 AMP [periplasm]
   MetaNetX MNXR94857

3. 3CMP transport via diffusion (extracellular to periplasm) (3CMPtex)
   3 CMP [extracellular space] <-> 3 CMP [periplasm]
   MetaNetX MNXR94861

4. 3GMP transport via diffusion (extracellular to periplasm) (3GMPtex)
   Guanosine 3 phosphate [extracellular space] <-> Guanosine 3 phosphate [periplasm]
   MetaNetX MNXR94868

5. LalaDgluMdap (tripeptide) transport via diffusion (extracellular to periplasm) (3PEPTtex)
   L-alanine-D-glutamate-meso-2,6-diaminoheptanedioate [extracellular space] <-> L-alanine-D-glutamate-meso-2,6-diaminoheptanedioate [periplasm]
   MetaNetX MNXR94971

6. 3 Phospho D glycerate transport via diffusion extracellular to periplasm (3PGtex)
   3-Phospho-D-glycerate [extracellular space] <-> 3-Phospho-D-glycerate [periplasm]
   MetaNetX MNXR94974

7. 3UMP transport via diffusion (extracellular to periplasm) (3UMPtex)
   3 UMP [extracellular space] <-> 3 UMP [periplasm]
   MetaNetX MNXR94983

8. N-Acetyl-D-glucosamine transport via diffusion (extracellular to periplasm) (ACGAtex)
   N-Acetyl-D-glucosamine [extracellular space] <-> N-Acetyl-D-glucosamine [periplasm]
   MetaNetX MNXR95252

9. GlcNAc-anhMurNAc transport via diffusion (extracellular to periplasm) (ANHGMtex)
   N-Acetyl-D-glucosamine(anhydrous)N-Acetylmuramic acid [extracellular space] <-> N-Acetyl-D-glucosamine(anhydrous)N-Acetylmuramic acid [periplasm]
   MetaNetX MNXR95839

10. L-arginine transport via diffusion (extracellular to periplasm) (ARGtex)
   L-Arginine [extracellular space] <-> L-Arginine [periplasm]
   Rhea 32143, 32144; MetaNetX MNXR95951

11. L-asparagine transport via diffusion (extracellular to periplasm) (ASNtex)
   L-Asparagine [extracellular space] <-> L-Asparagine [periplasm]
   MetaNetX MNXR96069

12. Cadmium (Cd+2) transport via diffusion (extracellular to periplasm) (CD2tex)
   Cadmium [extracellular space] <-> Cadmium [periplasm]
   Rhea 28707, 28708; MetaNetX MNXR96499

13. Choline transport via diffusion (extracellular to periplasm) (CHLtex)
   Choline [extracellular space] <-> Choline [periplasm]
   Rhea 32751, 32752; MetaNetX MNXR96693

14. Chitobiose transport via diffusion (extracellular to periplasm) (CHTBStex)
   N,N'-diacetylchitobiose [extracellular space] <-> N,N'-diacetylchitobiose [periplasm]
   MetaNetX MNXR138171

15. Cellobiose transport transport via diffusion extracellular to periplasm (CLBtex)
   Cellobiose [extracellular space] <-> Cellobiose [periplasm]
   MetaNetX MNXR96760

16. Chloride (Cl-1) transport via diffusion (extracellular to periplasm) (CLtex)
   Chloride [extracellular space] <-> Chloride [periplasm]
   Rhea 29823, 29824; MetaNetX MNXR96797

17. Chloramphenicol transport via diffusion (extracellular to periplasm) (CMtex)
   Chloramphenicol [extracellular space] <-> Chloramphenicol [periplasm]
   Rhea 35287, 35288; MetaNetX MNXR96808

18. CO2 transport via diffusion (extracellular to periplasm) (CO2tex)
   CO2 [extracellular space] <-> CO2 [periplasm]
   Genes: none (spontaneous)
   MetaNetX MNXR96810

19. L-carnitine transport via diffusion (extracellular to periplasm) (CRNtex)
   L-Carnitine [extracellular space] <-> L-Carnitine [periplasm]
   Rhea 34959, 34960; MetaNetX MNXR96906

20. Decanoate transport via diffusion (extracellular to periplasm) (DCAtex)
   Decanoate (n-C10:0) [extracellular space] <-> Decanoate (n-C10:0) [periplasm]
   MetaNetX MNXR97181

21. Deoxyguanosine transport via diffusion (extracellular to periplasm) (DGSNtex)
   Deoxyguanosine [extracellular space] <-> Deoxyguanosine [periplasm]
   MetaNetX MNXR97324

22. Deoxyinosine transport via diffusion (extracellular to periplasm) (DINStex)
   Deoxyinosine [extracellular space] <-> Deoxyinosine [periplasm]
   MetaNetX MNXR97466

23. Doxorubicin transport via diffusion (extracellular to periplasm) (DOXRBCNtex)
   Doxorubicin [extracellular space] <-> Doxorubicin [periplasm]
   Rhea 35079, 35080; MetaNetX MNXR97760

24. Fructose 6-phosphate transport via diffusion (extracellular to periplasm) (F6Ptex)
   D-Fructose 6-phosphate [extracellular space] <-> D-Fructose 6-phosphate [periplasm]
   MetaNetX MNXR99076

25. Iron (II) transport via diffusion (extracellular to periplasm) (FE2tex)
   Fe2+ [extracellular space] <-> Fe2+ [periplasm]
   Genes: k141_59_130
   Rhea 28486, 28487; MetaNetX MNXR99505

26. D-fructose transport via diffusion (extracellular to periplasm) (FRUtex)
   D-Fructose [extracellular space] <-> D-Fructose [periplasm]
   MetaNetX MNXR99663

27. Fusidic acid transport via diffusion (extracellular to periplasm) (FUSAtex)
   Fusidic acid [extracellular space] <-> Fusidic acid [periplasm]
   Rhea 35103, 35104; MetaNetX MNXR99717

28. D-glucose 1-phosphate transport via diffusion (G1Ptex)
   D-Glucose 1-phosphate [extracellular space] <-> D-Glucose 1-phosphate [periplasm]
   MetaNetX MNXR99849

29. Glucose 6-phosphate transport via diffusion (extracellular to periplasm) (G6Ptex)
   D-Glucose 6-phosphate [extracellular space] <-> D-Glucose 6-phosphate [periplasm]
   MetaNetX MNXR99915

30. Beta D-galactose transport via diffusion (extracellular to periplasm) (GALBDtex)
   Beta D-Galactose [extracellular space] <-> Beta D-Galactose [periplasm]
   MetaNetX MNXR99953

31. D-galactose transport via diffusion (extracellular to periplasm) (GALtex)
   D-Galactose [extracellular space] <-> D-Galactose [periplasm]
   Rhea 34915, 34916; MetaNetX MNXR100025

32. D-glucosamine 6-phosphate transport via diffusion (extracellular to periplasm) (GAMAN6Ptex)
   D-Glucosamine 6-phosphate [extracellular space] <-> D-Glucosamine 6-phosphate [periplasm]
   MetaNetX MNXR100031

33. D-glucuronat transport via diffusion (extracellular to periplasm) (GLCURtex)
   D-Glucuronate [extracellular space] <-> D-Glucuronate [periplasm]
   MetaNetX MNXR100235

34. L-glutamine transport via diffusion (extracellular to periplasm) (GLNtex)
   L-Glutamine [extracellular space] <-> L-Glutamine [periplasm]
   MetaNetX MNXR100259

35. Glycine betaine transport via diffusion (extracellular to periplasm) (GLYBtex)
   Glycine betaine [extracellular space] <-> Glycine betaine [periplasm]
   Rhea 28943, 28944; MetaNetX MNXR100317

36. Glycerol-2-phosphate transport via diffusion (extracellular to periplasm) (GLYC2Ptex)
   Glycerol 2-phosphate [extracellular space] <-> Glycerol 2-phosphate [periplasm]
   MetaNetX MNXR100319

37. Hydrogen peroxide transport via diffusion (external) (H2O2tex)
   Hydrogen peroxide [extracellular space] <-> Hydrogen peroxide [periplasm]
   Genes: none (spontaneous)
   MetaNetX MNXR98640

38. H2O transport via diffusion (extracellular to periplasm) (H2Otex)
   H2O [extracellular space] <-> H2O [periplasm]
   Genes: none (spontaneous)
   Rhea 29667, 29668; MetaNetX MNXR98641

39. L-histidine transport via diffusion (extracellular to periplasm) (HIStex)
   L-Histidine [extracellular space] <-> L-Histidine [periplasm]
   MetaNetX MNXR100649

40. Hexanoate transport via diffusion (extracellular to periplasm) (HXAtex)
   Hexanoate (n-C6:0) [extracellular space] <-> Hexanoate (n-C6:0) [periplasm]
   MetaNetX MNXR100750

41. L-isoleucine transport via diffusion (extracellular to periplasm) (ILEtex)
   L-Isoleucine [extracellular space] <-> L-Isoleucine [periplasm]
   MetaNetX MNXR100824

42. Indole transport via diffusion (extracellular to periplasm) (INDOLEtex)
   Indole [extracellular space] <-> Indole [periplasm]
   MetaNetX MNXR100836

43. L-alanyl-L-glutamate transport via diffusion (extracellular to periplasm) (LALALGLUtex)
   L-alanine-L-glutamate [extracellular space] <-> L-alanine-L-glutamate [periplasm]
   Rhea 35135, 35136; MetaNetX MNXR101005

44. L-leucine transport via diffusion (extracellular to periplasm) (LEUtex)
   L-Leucine [extracellular space] <-> L-Leucine [periplasm]
   MetaNetX MNXR101057

45. L-lysine transport via diffusion (extracellular to periplasm) (LYStex)
   L-Lysine [extracellular space] <-> L-Lysine [periplasm]
   MetaNetX MNXR101269

46. L-Lyxose transport via diffusion (extracellular to periplasm) (LYXtex)
   L-Lyxose [extracellular space] <-> L-Lyxose [periplasm]
   MetaNetX MNXR101272

47. Mannose 6-phosphate transport via diffusion (extracellular to periplasm) (MAN6Ptex)
   D-Mannose 6-phosphate [extracellular space] <-> D-Mannose 6-phosphate [periplasm]
   MetaNetX MNXR101385

48. D-mannose transport via diffusion (extracellular to periplasm) (MANtex)
   D-Mannose [extracellular space] <-> D-Mannose [periplasm]
   MetaNetX MNXR101402

49. Methanol transport via diffusion (extracellular to periplasm) (MEOHtex)
   Methanol [extracellular space] <-> Methanol [periplasm]
   Genes: none (spontaneous)
   Rhea 34871, 34872; MetaNetX MNXR101464

50. L-methionine transport via diffusion (extracellular to periplasm) (METtex)
   L-Methionine [extracellular space] <-> L-Methionine [periplasm]
   MetaNetX MNXR101493

51. Magnesium (Mg+2) transport via diffusion (extracellular to periplasm) (MG2tex)
   Magnesium [extracellular space] <-> Magnesium [periplasm]
   Rhea 29827, 29828; MetaNetX MNXR101507

52. Mannitol transport via diffusion (extracellular to periplasm) (MNLtex)
   D-Mannitol [extracellular space] <-> D-Mannitol [periplasm]
   MetaNetX MNXR101678

53. Nitrious oxide transport via diffusion (extracellular to periplasm) (N2Otex)
   Nitrous oxide [extracellular space] <-> Nitrous oxide [periplasm]
   MetaNetX MNXR101797

54. Ammonia transport via diffusion (extracellular to periplasm) (NH4tex)
   Ammonium [extracellular space] <-> Ammonium [periplasm]
   Genes: none (spontaneous)
   Rhea 28747, 28748; MetaNetX MNXR101950

55. NMN transport via diffusion (extracellular to periplasm) (NMNtex)
   NMN [extracellular space] <-> NMN [periplasm]
   Rhea 28482, 28483; MetaNetX MNXR101972

56. Oxygen transport via diffusion (extracellular to periplasm) (O2tex)
   O2 [extracellular space] <-> O2 [periplasm]
   Genes: none (spontaneous)
   MetaNetX MNXR102090

57. Octanoate transport via diffusion (extracellular to periplasm) (OCTAtex)
   Octanoate (n-C8:0) [extracellular space] <-> Octanoate (n-C8:0) [periplasm]
   Rhea 29759, 29760; MetaNetX MNXR99126

58. Phenethylacetaldehyde transport via diffusion (extracellular to periplasm) (PACALDtex)
   Phenylacetaldehyde [extracellular space] <-> Phenylacetaldehyde [periplasm]
   MetaNetX MNXR102312

59. Phenethylamine transport via diffusion (extracellular to periplasm) (PEAMNtex)
   Phenethylamine [extracellular space] <-> Phenethylamine [periplasm]
   Rhea 29743, 29744; MetaNetX MNXR102462

60. Phosphoenolpyruvate transport via diffusion extracellular to periplasm (PEPtex)
   Phosphoenolpyruvate [extracellular space] <-> Phosphoenolpyruvate [periplasm]
   MetaNetX MNXR102494

61. Phosphonate transport via diffusion (extracellular to periplasm) (PPTtex)
   Phosphonate [extracellular space] <-> Phosphonate [periplasm]
   MetaNetX MNXR103151

62. L-Prolinylglycine transport via diffusion (extracellular to periplasm) (PROGLYtex)
   L-Prolinylglycine [extracellular space] <-> L-Prolinylglycine [periplasm]
   MetaNetX MNXR103191

63. L-proline transport via diffusion (extracellular to periplasm) (PROtex)
   L-Proline [extracellular space] <-> L-Proline [periplasm]
   MetaNetX MNXR103213

64. Phospho-L-serine transport via diffusion (extracellular to periplasm) (PSERtex)
   O-Phospho-L-serine [extracellular space] <-> O-Phospho-L-serine [periplasm]
   MetaNetX MNXR103246

65. Putrescine transport via diffusion (extracellular to periplasm) (PTRCtex)
   Putrescine [extracellular space] <-> Putrescine [periplasm]
   MetaNetX MNXR103339

66. Ribose 5-phosphate transport via diffusion (extracellular to periplasm) (R5Ptex)
   Alpha-D-Ribose 5-phosphate [extracellular space] <-> Alpha-D-Ribose 5-phosphate [periplasm]
   MetaNetX MNXR103411

67. L-rhamnose transport via diffusion (extracellular to periplasm) (RMNtex)
   L-Rhamnose [extracellular space] <-> L-Rhamnose [periplasm]
   Rhea 34995, 34996; MetaNetX MNXR104042

68. Selenate transport via diffusion (extracellular to periplasm) (SELtex)
   Selenate [extracellular space] <-> Selenate [periplasm]
   Rhea 34887, 34888; MetaNetX MNXR104327

69. Selenite transport via diffusion (extracellular to periplasm) (SLNTtex)
   Selenite [extracellular space] <-> Selenite [periplasm]
   Rhea 34891, 34892; MetaNetX MNXR104325

70. Sulfite transport via diffusion (extracellular to periplasm) (SO3tex)
   Sulfite [extracellular space] <-> Sulfite [periplasm]
   MetaNetX MNXR104460

71. Sulfate transport via diffusion (extracellular to periplasm) (SO4tex)
   Sulfate [extracellular space] <-> Sulfate [periplasm]
   Genes: k141_132_24
   Rhea 34983, 34984; MetaNetX MNXR104469

72. Spermidine transport via diffusion (extracellular to periplasm) (SPMDtex)
   Spermidine [extracellular space] <-> Spermidine [periplasm]
   Rhea 35039, 35040; MetaNetX MNXR104495

73. Sucrose transport transport via diffusion (extracellular to periplasm) (SUCRtex)
   Sucrose [extracellular space] <-> Sucrose [periplasm]
   MetaNetX MNXR104641

74. Thymidine transport via diffusion (extracellular to periplasm) (THMDtex)
   Thymidine [extracellular space] <-> Thymidine [periplasm]
   MetaNetX MNXR104821

75. Phospho-L-threonine transport via diffusion (extracellular to periplasm) (THRPtex)
   L-Threonine O-3-phosphate [extracellular space] <-> L-Threonine O-3-phosphate [periplasm]
   MetaNetX MNXR104845

76. Trehalose transport via diffusion (extracellular to periplasm) (TREtex)
   Trehalose [extracellular space] <-> Trehalose [periplasm]
   Rhea 17629, 17630; MetaNetX MNXR104933

77. Thiosulfate transport via diffusion (extracellular to periplasm) (TSULtex)
   Thiosulfate [extracellular space] <-> Thiosulfate [periplasm]
   Rhea 32807, 32808; MetaNetX MNXR104966

78. Tetracycline transport via diffusion (extracellular to periplasm) (TTRCYCtex)
   Tetracycline [extracellular space] <-> Tetracycline [periplasm]
   Rhea 35239, 35240; MetaNetX MNXR104976

79. UMP transport via diffusion (extracellular to periplasm) (UMPtex)
   UMP [extracellular space] <-> UMP [periplasm]
   Rhea 27926, 27927; MetaNetX MNXR105127

80. L-valine transport via diffusion (extracellular to periplasm) (VALtex)
   L-Valine [extracellular space] <-> L-Valine [periplasm]
   Rhea 29703, 29704; MetaNetX MNXR105190

81. Xanthosine transport via diffusion (extracellular to periplasm) (XTSNtex)
   Xanthosine [extracellular space] <-> Xanthosine [periplasm]
   MetaNetX MNXR105247

82. D-xylose transport via diffusion (extracellular to periplasm) (XYLtex)
   D-Xylose [extracellular space] <-> D-Xylose [periplasm]
   MetaNetX MNXR105270